Carbon metabolism - Streptomyces deccanensis
KEGG pathway sdec01200
Organism: Streptomyces deccanensis (Prokaryotes > Bacteria > Actinomycetota > Streptomyces)
Derived from the reference map by orthology, which does not show that the pathway is active here.
Class: Pathway map

[Pentose phosphate pathway (Pentose phosphate cycle) (module M00004, complete in this genome)]
Step 1: beta-D-Glucose 6-phosphate => D-Glucono-1,5-lactone 6-phosphate. beta-D-Glucose 6-phosphate + NADP+ <=> D-Glucono-1,5-lactone 6-phosphate + NADPH + H+ (R02736, EC 1.1.1.363, 1.1.1.49). Catalysed by glucose-6-phosphate 1-dehydrogenase: zwf (L3078_11285), zwf (L3078_38455). Alternatively: beta-D-Glucose 6-phosphate + NAD+ <=> D-Glucono-1,5-lactone 6-phosphate + NADH + H+ (R10907, EC 1.1.1.363). Catalysed by glucose-6-phosphate 1-dehydrogenase: zwf.
Step 2: D-Glucono-1,5-lactone 6-phosphate => 6-Phospho-D-gluconate. D-Glucono-1,5-lactone 6-phosphate + H2O <=> 6-Phospho-D-gluconate (R02035, EC 3.1.1.31). Catalysed by 6-phosphogluconolactonase: pgl (L3078_11295); 6-phosphogluconolactonase: L3078_02790, L3078_40965.
Step 3: 6-Phospho-D-gluconate => D-Ribulose 5-phosphate. 6-Phospho-D-gluconate + NADP+ <=> D-Ribulose 5-phosphate + CO2 + NADPH + H+ (R01528, EC 1.1.1.44). Catalysed by 6-phosphogluconate dehydrogenase: gnd (L3078_23015), gnd (L3078_38445), gndA (L3078_39620). Alternatively: 6-Phospho-D-gluconate + NAD+ <=> D-Ribulose 5-phosphate + CO2 + NADH + H+ (R10221, EC 1.1.1.343). Catalysed by 6-phosphogluconate dehydrogenase: gnd, gndA.
Step 4: D-Ribulose 5-phosphate <=> D-Xylulose 5-phosphate (R01529, EC 5.1.3.1). Catalysed by ribulose-phosphate 3-epimerase: rpe (L3078_08365).
Step 5: From the product of step 3: D-Ribulose 5-phosphate <=> D-Ribose 5-phosphate. D-Ribose 5-phosphate <=> D-Ribulose 5-phosphate (R01056, EC 5.3.1.6). Catalysed by ribose 5-phosphate isomerase B: L3078_02430, L3078_15825.
Step 6: D-Ribose 5-phosphate + D-Xylulose 5-phosphate <=> Sedoheptulose 7-phosphate + D-Glyceraldehyde 3-phosphate. Sedoheptulose 7-phosphate + D-Glyceraldehyde 3-phosphate <=> D-Ribose 5-phosphate + D-Xylulose 5-phosphate (R01641, EC 2.2.1.1). Catalysed by transketolase: tkt (L3078_11275), L3078_16695, L3078_16700, L3078_37640, tkt (L3078_38460), L3078_39160, L3078_39165, L3078_40245, L3078_40250.
Step 7: Sedoheptulose 7-phosphate + D-Glyceraldehyde 3-phosphate <=> D-Erythrose 4-phosphate + D-Fructose 6-phosphate (R08575, EC 2.2.1.2). Catalysed by transaldolase: tal (L3078_11280).
Step 8: D-Erythrose 4-phosphate + D-Xylulose 5-phosphate <=> D-Fructose 6-phosphate + D-Glyceraldehyde 3-phosphate. D-Fructose 6-phosphate + D-Glyceraldehyde 3-phosphate <=> D-Erythrose 4-phosphate + D-Xylulose 5-phosphate (R01067, EC 2.2.1.1). Catalysed by transketolase: tkt, L3078_16695, L3078_16700, L3078_37640, L3078_39160, L3078_39165, L3078_40245, L3078_40250.
Step 9: D-Fructose 6-phosphate <=> alpha-D-Glucose 6-phosphate. alpha-D-Glucose 6-phosphate <=> D-Fructose 6-phosphate (R13199, EC 5.3.1.9). Catalysed by glucose-6-phosphate isomerase: pgi (L3078_11375).
Step 10: alpha-D-Glucose 6-phosphate <=> beta-D-Glucose 6-phosphate (R02739, EC 5.3.1.9). Catalysed by glucose-6-phosphate isomerase: pgi.

[Glycolysis (Embden-Meyerhof pathway), glucose => pyruvate (module M00001, complete in this genome)]
Step 1: alpha-D-Glucose => alpha-D-Glucose 6-phosphate. ATP + alpha-D-Glucose <=> ADP + alpha-D-Glucose 6-phosphate (R01786, EC 2.7.1.2). Catalysed by glucokinase: L3078_05050, L3078_12495, L3078_20805, L3078_37210. Alternatively: Polyphosphate + alpha-D-Glucose <=> Polyphosphate + alpha-D-Glucose 6-phosphate (R02189, EC 2.7.1.63). Catalysed by polyphosphate glucokinase: L3078_29885.
Step 2: alpha-D-Glucose 6-phosphate <=> D-Fructose 6-phosphate. Reaction R13199 (pgi), as in step 9 of module M00004.
Step 3: D-Fructose 6-phosphate => D-Fructose 1,6-bisphosphate. ATP + D-Fructose 6-phosphate <=> ADP + D-Fructose 1,6-bisphosphate (R00756, EC 2.7.1.11). Catalysed by ATP-dependent phosphofructokinase / diphosphate-dependent phosphofructokinase: L3078_07155, L3078_12450, L3078_31535, L3078_43040.
Step 4: D-Fructose 1,6-bisphosphate <=> Glycerone phosphate + D-Glyceraldehyde 3-phosphate (R01068, EC 4.1.2.13). Catalysed by fructose-bisphosphate aldolase, class II: L3078_04945, fbaA (L3078_25605), L3078_36680.
Step 5: Glycerone phosphate <=> D-Glyceraldehyde 3-phosphate. D-Glyceraldehyde 3-phosphate <=> Glycerone phosphate (R01015, EC 5.3.1.1). Catalysed by triosephosphate isomerase (TIM): tpiA (L3078_11395).
Step 6: D-Glyceraldehyde 3-phosphate <=> 3-Phospho-D-glyceroyl phosphate. D-Glyceraldehyde 3-phosphate + Orthophosphate + NAD+ <=> 3-Phospho-D-glyceroyl phosphate + NADH + H+ (R01061, EC 1.2.1.12). Catalysed by glyceraldehyde 3-phosphate dehydrogenase (phosphorylating): L3078_04610, gap (L3078_11405), gap (L3078_22020), gap (L3078_42945).
Step 7: 3-Phospho-D-glyceroyl phosphate <=> 3-Phospho-D-glycerate. ATP + 3-Phospho-D-glycerate <=> ADP + 3-Phospho-D-glyceroyl phosphate (R01512, EC 2.7.2.3). Catalysed by phosphoglycerate kinase: L3078_11400.
Step 8: 3-Phospho-D-glycerate <=> 2-Phospho-D-glycerate. 2-Phospho-D-glycerate <=> 3-Phospho-D-glycerate (R01518, EC 5.4.2.11). Catalysed by 2,3-bisphosphoglycerate-dependent phosphoglycerate mutase: L3078_21045.
Step 9: 2-Phospho-D-glycerate <=> Phosphoenolpyruvate. 2-Phospho-D-glycerate <=> Phosphoenolpyruvate + H2O (R00658, EC 4.2.1.11). Catalysed by enolase 1/2/3: eno (L3078_18805), eno (L3078_43625).
Step 10: Phosphoenolpyruvate => Pyruvate. ATP + Pyruvate <=> ADP + Phosphoenolpyruvate (R00200, EC 2.7.1.40). Catalysed by pyruvate kinase: pyk (L3078_11860), pyk (L3078_31520).

[Citrate cycle (TCA cycle, Krebs cycle) (module M00009, complete in this genome)]
Step 1: Acetyl-CoA + Oxaloacetate <=> Citrate. Citrate + CoA <=> Acetyl-CoA + H2O + Oxaloacetate (R00351, EC 2.3.3.1). Catalysed by citrate synthase: L3078_16395, L3078_20100.
Step 2: Citrate => Isocitrate. Citrate <=> cis-Aconitate + H2O (R01325, EC 4.2.1.3). Catalysed by aconitate hydratase: acnA (L3078_35035); aconitate hydratase A / 2-methylisocitrate dehydratase: acnA (L3078_35035), acnA (L3078_04775). Then: Isocitrate <=> cis-Aconitate + H2O (R01900, EC 4.2.1.3). Catalysed by aconitate hydratase: acnA; aconitate hydratase A / 2-methylisocitrate dehydratase: acnA. Alternatively: Citrate <=> Isocitrate (R01324, EC 4.2.1.3). Catalysed by aconitate hydratase: acnA; aconitate hydratase A / 2-methylisocitrate dehydratase: acnA.
Step 3: Isocitrate => 2-Oxoglutarate. Isocitrate + NADP+ <=> Oxalosuccinate + NADPH + H+ (R01899, EC 1.1.1.42). Catalysed by isocitrate dehydrogenase: L3078_39540. Then: Oxalosuccinate <=> 2-Oxoglutarate + CO2 (R00268, EC 1.1.1.42). Catalysed by isocitrate dehydrogenase: L3078_39540. Alternatively: Isocitrate + NADP+ <=> 2-Oxoglutarate + CO2 + NADPH + H+ (R00267, EC 1.1.1.42). Catalysed by isocitrate dehydrogenase: L3078_39540.
Step 4: 2-Oxoglutarate + Enzyme N6-(lipoyl)lysine => [Dihydrolipoyllysine-residue succinyltransferase] S-succinyldihydrolipoyllysine. 2-Oxoglutarate + Thiamin diphosphate <=> 3-Carboxy-1-hydroxypropyl-ThPP + CO2 (R00621, EC 1.2.4.2). Catalysed by multifunctional 2-oxoglutarate metabolism enzyme: L3078_30890. Then: 3-Carboxy-1-hydroxypropyl-ThPP + Enzyme N6-(lipoyl)lysine <=> [Dihydrolipoyllysine-residue succinyltransferase] S-succinyldihydrolipoyllysine + Thiamin diphosphate (R03316, EC 1.2.4.2). Catalysed by multifunctional 2-oxoglutarate metabolism enzyme: L3078_30890. Alternatively: 2-Oxoglutarate + Enzyme N6-(lipoyl)lysine <=> [Dihydrolipoyllysine-residue succinyltransferase] S-succinyldihydrolipoyllysine + CO2 (R01700, EC 1.2.4.2). Catalysed by multifunctional 2-oxoglutarate metabolism enzyme: L3078_30890.
Step 5: [Dihydrolipoyllysine-residue succinyltransferase] S-succinyldihydrolipoyllysine => Succinyl-CoA + Enzyme N6-(dihydrolipoyl)lysine. Succinyl-CoA + Enzyme N6-(dihydrolipoyl)lysine <=> CoA + [Dihydrolipoyllysine-residue succinyltransferase] S-succinyldihydrolipoyllysine (R02570, EC 2.3.1.61). Catalysed by multifunctional 2-oxoglutarate metabolism enzyme: L3078_30890.
Step 6: Enzyme N6-(dihydrolipoyl)lysine => Enzyme N6-(lipoyl)lysine. Enzyme N6-(dihydrolipoyl)lysine + NAD+ <=> Enzyme N6-(lipoyl)lysine + NADH + H+ (R07618, EC 1.8.1.4). Catalysed by dihydrolipoyl dehydrogenase: lpdA (L3078_00515), lpdA (L3078_12790).
- Alternative to steps 4-5: 2-Oxoglutarate <=> Succinyl-CoA. 2 Reduced ferredoxin + Succinyl-CoA + CO2 + 2 H+ <=> 2 Oxidized ferredoxin + 2-Oxoglutarate + CoA (R01197, EC 1.2.7.11, 1.2.7.3). Catalysed by 2-oxoglutarate/2-oxoacid ferredoxin oxidoreductase subunit alpha: L3078_27800; 2-oxoglutarate/2-oxoacid ferredoxin oxidoreductase subunit beta: L3078_27795.
Step 7: Succinyl-CoA <=> Succinate. ATP + Succinate + CoA <=> ADP + Orthophosphate + Succinyl-CoA (R00405, EC 6.2.1.5). Catalysed by succinyl-CoA synthetase alpha subunit: sucD (L3078_28715), sucD (L3078_38120); succinyl-CoA synthetase beta subunit: sucC (L3078_28710), sucC (L3078_38115).
Step 8: Succinate <=> Fumarate. Quinone + Succinate <=> Hydroquinone + Fumarate (R02164, EC 1.3.5.1). Catalysed by succinate dehydrogenase flavoprotein subunit: sdhA (L3078_28980), L3078_29985, L3078_39770; succinate dehydrogenase iron-sulfur subunit: L3078_28975, L3078_29980, L3078_39775; succinate dehydrogenase cytochrome b subunit: sdhC (L3078_28990), L3078_39765; succinate dehydrogenase membrane anchor subunit: L3078_28985.
Step 9: Fumarate <=> (S)-Malate. (S)-Malate <=> Fumarate + H2O (R01082, EC 4.2.1.2). Catalysed by fumarate hydratase, class I: L3078_29840; fumarate hydratase, class II: L3078_29835.
Step 10: (S)-Malate <=> Oxaloacetate. (S)-Malate + NAD+ <=> Oxaloacetate + NADH + H+ (R00342, EC 1.1.1.37). Catalysed by malate dehydrogenase: L3078_28800.

[Glycine cleavage system (module M00621, complete in this genome)]
Step 1: Glycine + Lipoylprotein <=> [Protein]-S8-aminomethyldihydrolipoyllysine + CO2 (R03425, EC 1.4.4.2). Catalysed by glycine cleavage system P protein (glycine dehydrogenase): gcvP (L3078_07895).
Step 2: [Protein]-S8-aminomethyldihydrolipoyllysine + Tetrahydrofolate <=> Dihydrolipoylprotein + 5,10-Methylenetetrahydrofolate + Ammonia (R04125, EC 2.1.2.10). Catalysed by glycine cleavage system T protein (aminomethyltransferase): gcvT (L3078_31880).
Step 3: Dihydrolipoylprotein => Lipoylprotein. Dihydrolipoylprotein + NAD+ <=> Lipoylprotein + NADH + H+ (R03815, EC 1.8.1.4). Catalysed by dihydrolipoyl dehydrogenase: lpdA.
Step 4: From the substrate of step 2: Glycine + Tetrahydrofolate => Ammonia + 5,10-Methylenetetrahydrofolate. Glycine + Tetrahydrofolate + NAD+ <=> 5,10-Methylenetetrahydrofolate + Ammonia + CO2 + NADH + H+ (R01221, EC 1.4.1.27). Catalysed by glycine cleavage system P protein (glycine dehydrogenase): gcvP; dihydrolipoyl dehydrogenase: lpdA; glycine cleavage system T protein (aminomethyltransferase): gcvT; glycine cleavage system H protein: gcvH (L3078_31875).

[Serine biosynthesis, glycerate-3P => serine (module M00020, complete in this genome)]
Step 1: 3-Phospho-D-glycerate => 3-Phosphonooxypyruvate. 3-Phospho-D-glycerate + NAD+ <=> 3-Phosphonooxypyruvate + NADH + H+ (R01513, EC 1.1.1.95). Catalysed by D-3-phosphoglycerate dehydrogenase / 2-oxoglutarate reductase: L3078_17235, serA (L3078_32080), L3078_43650.
Step 2: 3-Phosphonooxypyruvate => O-Phospho-L-serine. O-Phospho-L-serine + 2-Oxoglutarate <=> 3-Phosphonooxypyruvate + L-Glutamate (R04173, EC 2.6.1.52). Catalysed by phosphoserine aminotransferase: serC (L3078_20205).
Step 3: O-Phospho-L-serine => L-Serine. O-Phospho-L-serine + H2O <=> L-Serine + Orthophosphate (R00582, EC 3.1.3.3). Catalysed by phosphoserine phosphatase: serB (L3078_10455).

[Propanoyl-CoA metabolism, propanoyl-CoA => succinyl-CoA (module M00741, complete in this genome)]
Step 1: Propanoyl-CoA => (S)-Methylmalonyl-CoA. ATP + Propanoyl-CoA + HCO3- <=> ADP + Orthophosphate + (S)-Methylmalonyl-CoA (R01859, EC 6.4.1.3). Catalysed by propionyl-CoA carboxylase beta subunit: L3078_06890; acetyl-CoA/propionyl-CoA/long-chain acyl-CoA carboxylase, biotin carboxylase, biotin carboxyl carrier protein: L3078_05725, L3078_20565, L3078_29285; propionyl-CoA/long-chain acyl-CoA carboxylase carboxyl transferase subunit: L3078_05710, L3078_29305; acyl-CoA carboxylase epsilon subunit: L3078_29300.
Step 2: (S)-Methylmalonyl-CoA => (R)-Methylmalonyl-CoA. (R)-Methylmalonyl-CoA <=> (S)-Methylmalonyl-CoA (R02765, EC 5.1.99.1). Catalysed by methylmalonyl-CoA/ethylmalonyl-CoA epimerase: mce (L3078_31400).
Step 3: (R)-Methylmalonyl-CoA <=> Succinyl-CoA (R00833, EC 5.4.99.2). Catalysed by methylmalonyl-CoA mutase: scpA (L3078_34915), L3078_34920; methylmalonyl-CoA mutase, N-terminal domain: L3078_05705, L3078_29055.

[Phosphate acetyltransferase-acetate kinase pathway, acetyl-CoA => acetate (module M00579, complete in this genome)]
Step 1: Acetyl-CoA <=> Acetyl phosphate. Acetyl-CoA + Orthophosphate <=> CoA + Acetyl phosphate (R00230, EC 2.3.1.8). Catalysed by phosphate acetyltransferase: pta (L3078_31530).
Step 2: Acetyl phosphate <=> Acetate. ATP + Acetate <=> ADP + Acetyl phosphate (R00315, EC 2.7.2.1). Catalysed by acetate kinase: L3078_31525.

[Reductive citrate cycle (Arnon-Buchanan cycle) (module M00173, partly present)]
Step 1: Acetyl-CoA <=> Pyruvate. 2 Reduced ferredoxin + Acetyl-CoA + CO2 + 2 H+ <=> 2 Oxidized ferredoxin + Pyruvate + CoA (R01196, EC 1.2.7.11). Catalysed by 2-oxoglutarate/2-oxoacid ferredoxin oxidoreductase subunit alpha: L3078_27800; 2-oxoglutarate/2-oxoacid ferredoxin oxidoreductase subunit beta: L3078_27795.
Step 2: Pyruvate => Phosphoenolpyruvate. ATP + Pyruvate + H2O <=> AMP + Phosphoenolpyruvate + Orthophosphate (R00199, EC 2.7.9.2). Catalysed by pyruvate, water dikinase: L3078_43305. Alternatively: ATP + Pyruvate + Orthophosphate <=> AMP + Phosphoenolpyruvate + Diphosphate (R00206, EC 2.7.9.1). Catalysed by pyruvate, orthophosphate dikinase: L3078_01135, ppdK (L3078_14995), ppdK (L3078_42815).
Step 3: Phosphoenolpyruvate => Oxaloacetate. Orthophosphate + Oxaloacetate <=> H2O + Phosphoenolpyruvate + CO2 (R00345, EC 4.1.1.31). Catalysed by phosphoenolpyruvate carboxylase: ppc (L3078_18960).
- Alternative to steps 2-3: Pyruvate => Oxaloacetate. ATP + Pyruvate + HCO3- <=> ADP + Orthophosphate + Oxaloacetate (R00344, EC 6.4.1.1). Catalysed by pyruvate carboxylase: L3078_05530.
Step 4: Oxaloacetate <=> (S)-Malate. Reaction R00342 (L3078_28800), as in step 10 of module M00009.
Step 5: (S)-Malate <=> Fumarate. Reaction R01082 (L3078_29840, L3078_29835), as in step 9 of module M00009.
Step 6: Fumarate <=> Succinate. Reaction R02164 (sdhA, L3078_29985, L3078_39770, L3078_28975, L3078_29980, L3078_39775, sdhC, L3078_39765, L3078_28985), as in step 8 of module M00009.
Step 7: Succinate <=> Succinyl-CoA. Reaction R00405 (sucD, sucC), as in step 7 of module M00009.
Step 8: Succinyl-CoA <=> 2-Oxoglutarate. Reaction R01197 (L3078_27800, L3078_27795), as in the alternative to steps 4-5 of module M00009.
Step 9: 2-Oxoglutarate <=> Isocitrate. Reaction R00267 (L3078_39540), as in step 3 of module M00009.
Step 10: Isocitrate => cis-Aconitate. Reaction R01900 (acnA), as in step 2 of module M00009.
Step 11: cis-Aconitate => Citrate. Reaction R01325 (acnA), as in step 2 of module M00009.
Step 12: Citrate => (3S)-Citryl-CoA. Reaction R01322. No gene is listed for this step.
Step 13: (3S)-Citryl-CoA => Oxaloacetate + Acetyl-CoA. Reaction R00354. No gene is listed for this step.

[Reductive pentose phosphate cycle (Calvin cycle) (module M00165, partly present)]
Step 1: CO2 + D-Ribulose 1,5-bisphosphate => 3-Phospho-D-glycerate. Reaction R00024. No gene is listed for this step.
Step 2: 3-Phospho-D-glycerate <=> 3-Phospho-D-glyceroyl phosphate. Reaction R01512 (L3078_11400), as in step 7 of module M00001.
Step 3: 3-Phospho-D-glyceroyl phosphate <=> D-Glyceraldehyde 3-phosphate. Reaction R01061 (L3078_04610, gap), as in step 6 of module M00001.
Step 4: D-Glyceraldehyde 3-phosphate <=> Glycerone phosphate. Reaction R01015 (tpiA), as in step 5 of module M00001.
Step 5: D-Glyceraldehyde 3-phosphate + Glycerone phosphate <=> D-Fructose 1,6-bisphosphate. Reaction R01068 (L3078_04945, fbaA, L3078_36680), as in step 4 of module M00001.
Step 6: D-Fructose 1,6-bisphosphate => D-Fructose 6-phosphate. D-Fructose 1,6-bisphosphate + H2O <=> D-Fructose 6-phosphate + Orthophosphate (R00762, EC 3.1.3.11). Catalysed by fructose-1,6-bisphosphatase II: glpX (L3078_29855).
Step 7: D-Fructose 6-phosphate + D-Glyceraldehyde 3-phosphate <=> D-Erythrose 4-phosphate + D-Xylulose 5-phosphate. Reaction R01067 (tkt, L3078_16695, L3078_16700, L3078_37640, L3078_39160, L3078_39165, L3078_40245, L3078_40250), as in step 8 of module M00004.
Step 8: D-Erythrose 4-phosphate + Glycerone phosphate => Sedoheptulose 1,7-bisphosphate. Sedoheptulose 1,7-bisphosphate <=> Glycerone phosphate + D-Erythrose 4-phosphate (R01829, EC 4.1.2.13). Catalysed by fructose-bisphosphate aldolase, class II: L3078_04945, fbaA, L3078_36680.
Step 9: From the product of step 7: D-Erythrose 4-phosphate + D-Fructose 6-phosphate <=> Sedoheptulose 7-phosphate + D-Glyceraldehyde 3-phosphate. Reaction R08575 (tal), as in step 7 of module M00004.
Step 10: From the product of step 8: Sedoheptulose 1,7-bisphosphate => Sedoheptulose 7-phosphate. Reaction R01845. No gene is listed for this step.
Step 11: Sedoheptulose 7-phosphate + D-Glyceraldehyde 3-phosphate <=> D-Ribose 5-phosphate + D-Xylulose 5-phosphate. Reaction R01641 (tkt, L3078_16695, L3078_16700, L3078_37640, L3078_39160, L3078_39165, L3078_40245, L3078_40250), as in step 6 of module M00004.
Step 12: D-Ribose 5-phosphate <=> D-Ribulose 5-phosphate. Reaction R01056 (L3078_02430, L3078_15825), as in step 5 of module M00004.
Step 13: From the product of step 11: D-Xylulose 5-phosphate <=> D-Ribulose 5-phosphate. Reaction R01529 (rpe), as in step 4 of module M00004.
Step 14: D-Ribulose 5-phosphate => D-Ribulose 1,5-bisphosphate. Reaction R01523. No gene is listed for this step.

[Semi-phosphorylative Entner-Doudoroff pathway, gluconate => glycerate-3P (module M00308, partly present)]
Step 1: D-Gluconic acid => 2-Dehydro-3-deoxy-D-gluconate. Reaction R01538. No gene is listed for this step.
Step 2: 2-Dehydro-3-deoxy-D-gluconate => 2-Dehydro-3-deoxy-6-phospho-D-gluconate. ATP + 2-Dehydro-3-deoxy-D-gluconate <=> ADP + 2-Dehydro-3-deoxy-6-phospho-D-gluconate (R01541, EC 2.7.1.45). Catalysed by 2-dehydro-3-deoxygluconokinase: L3078_01355, L3078_02785, L3078_40105, L3078_40350.
Step 3: 2-Dehydro-3-deoxy-6-phospho-D-gluconate <=> D-Glyceraldehyde 3-phosphate + Pyruvate (R05605, EC 4.1.2.14). Catalysed by 2-dehydro-3-deoxyphosphogluconate aldolase / (4S)-4-hydroxy-2-oxoglutarate aldolase: L3078_01360, L3078_02780, eda (L3078_13625), eda (L3078_40110), eda (L3078_40355).
Step 4: D-Glyceraldehyde 3-phosphate <=> 3-Phospho-D-glyceroyl phosphate. Reaction R01061 (L3078_04610, gap), as in step 6 of module M00001.
Step 5: 3-Phospho-D-glyceroyl phosphate <=> 3-Phospho-D-glycerate. Reaction R01512 (L3078_11400), as in step 7 of module M00001.

[Further reactions]
- Acetyl-CoA => Malonyl-CoA. ATP + Acetyl-CoA + HCO3- <=> ADP + Orthophosphate + Malonyl-CoA (R00742, EC 6.4.1.2). Catalysed by acetyl-CoA carboxylase, biotin carboxylase subunit: L3078_43290; acetyl-CoA carboxylase biotin carboxyl carrier protein: L3078_43295; acetyl-CoA/propionyl-CoA/long-chain acyl-CoA carboxylase, biotin carboxylase, biotin carboxyl carrier protein: L3078_05725, L3078_20565, L3078_29285.
- 3-Hydroxypropionyl-CoA => Propenoyl-CoA. 3-Hydroxypropionyl-CoA <=> Propenoyl-CoA + H2O (R03045, EC 4.2.1.17). Catalysed by 3-hydroxyacyl-CoA dehydrogenase / enoyl-CoA hydratase / 3-hydroxybutyryl-CoA epimerase: L3078_38860.
- Crotonoyl-CoA <=> (S)-3-Hydroxybutanoyl-CoA. (S)-3-Hydroxybutanoyl-CoA <=> Crotonoyl-CoA + H2O (R03026, EC 4.2.1.17). Catalysed by 3-hydroxyacyl-CoA dehydrogenase / enoyl-CoA hydratase / 3-hydroxybutyryl-CoA epimerase: L3078_38860.
- (S)-3-Hydroxybutanoyl-CoA <=> Acetoacetyl-CoA. (S)-3-Hydroxybutanoyl-CoA + NAD+ <=> Acetoacetyl-CoA + NADH + H+ (R01975, EC 1.1.1.35). Catalysed by 3-hydroxyacyl-CoA dehydrogenase / enoyl-CoA hydratase / 3-hydroxybutyryl-CoA epimerase: L3078_38860.
- Acetoacetyl-CoA <=> Acetyl-CoA. 2 Acetyl-CoA <=> CoA + Acetoacetyl-CoA (R00238, EC 2.3.1.9). Catalysed by acetyl-CoA C-acetyltransferase: L3078_01280, L3078_02685, L3078_11935, L3078_13810, L3078_18735, L3078_31405, L3078_38855.
- (2S)-Ethylmalonyl-CoA <=> (2R)-Ethylmalonyl-CoA (R09979, EC 5.1.99.1). Catalysed by methylmalonyl-CoA/ethylmalonyl-CoA epimerase: mce.
- (2R)-Ethylmalonyl-CoA <=> (2S)-Methylsuccinyl-CoA (R09292, EC 5.4.99.63). Catalysed by ethylmalonyl-CoA mutase: L3078_37525.
- Hydrogen peroxide => Oxygen. 2 Hydrogen peroxide <=> Oxygen + 2 H2O (R00009, EC 1.11.1.6). Catalysed by catalase: L3078_37730.
- Glycine => L-Serine. 5,10-Methylenetetrahydrofolate + Glycine + H2O <=> Tetrahydrofolate + L-Serine (R00945, EC 2.1.2.1). Catalysed by glycine hydroxymethyltransferase: L3078_28830, L3078_31215, L3078_31870, L3078_42390.
- (S)-Malate <=> Pyruvate. (S)-Malate + NAD+ <=> Pyruvate + CO2 + NADH + H+ (R00214, EC 1.1.1.38). Catalysed by malate dehydrogenase (oxaloacetate-decarboxylating): L3078_17970, L3078_30845.
- 5,10-Methylenetetrahydromethanopterin => 5-Methyl-5,6,7,8-tetrahydromethanopterin. 5,10-Methylenetetrahydromethanopterin + Reduced coenzyme F420 <=> 5-Methyl-5,6,7,8-tetrahydromethanopterin + Coenzyme F420 (R04464, EC 1.5.98.2). Catalysed by 5,10-methylenetetrahydromethanopterin reductase: L3078_04100.
- Acetate => Acetyl-CoA. ATP + Acetate + CoA <=> AMP + Diphosphate + Acetyl-CoA (R00235, EC 6.2.1.1). Catalysed by acetyl-CoA synthetase: L3078_05760, acs (L3078_26155), L3078_36780.
- 10-Formyltetrahydrofolate => 5,10-Methenyltetrahydrofolate. 5,10-Methenyltetrahydrofolate + H2O <=> 10-Formyltetrahydrofolate + H+ (R01655, EC 3.5.4.9). Catalysed by methylenetetrahydrofolate dehydrogenase (NADP+) / methenyltetrahydrofolate cyclohydrolase: L3078_13520, L3078_28775, L3078_42345.
- 5,10-Methenyltetrahydrofolate => 5,10-Methylenetetrahydrofolate. 5,10-Methylenetetrahydrofolate + NADP+ <=> 5,10-Methenyltetrahydrofolate + NADPH (R01220, EC 1.5.1.5). Catalysed by methylenetetrahydrofolate dehydrogenase (NADP+) / methenyltetrahydrofolate cyclohydrolase: L3078_13520, L3078_28775, L3078_42345.
- 5,10-Methylenetetrahydrofolate => 5-Methyltetrahydrofolate. 5-Methyltetrahydrofolate + NAD+ <=> 5,10-Methylenetetrahydrofolate + NADH + H+ (R07168, EC 1.5.1.54). Catalysed by methylenetetrahydrofolate reductase (NADH): metF (L3078_12370), L3078_42310.
- 3-Oxopropanoate => Acetyl-CoA. 3-Oxopropanoate + CoA + NAD+ <=> Acetyl-CoA + CO2 + NADH + H+ (R00705, EC 1.2.1.18, 1.2.1.27). Catalysed by malonate-semialdehyde dehydrogenase (acetylating) / methylmalonate-semialdehyde dehydrogenase: mmsA (L3078_16330).
- 3-Oxopropanoate => Acetyl-CoA. 3-Oxopropanoate + CoA + NADP+ <=> Acetyl-CoA + CO2 + NADPH + H+ (R00706, EC 1.2.1.18). Catalysed by malonate-semialdehyde dehydrogenase (acetylating) / methylmalonate-semialdehyde dehydrogenase: mmsA.
- O-Acetyl-L-serine + Hydrogen sulfide => L-Cysteine. O-Acetyl-L-serine + Hydrogen sulfide <=> L-Cysteine + Acetate (R00897, EC 2.5.1.47). Catalysed by cysteine synthase: L3078_04885.
- D-Ribose 5-phosphate <=> 5-Phospho-alpha-D-ribose 1-diphosphate. ATP + D-Ribose 5-phosphate <=> AMP + 5-Phospho-alpha-D-ribose 1-diphosphate (R01049, EC 2.7.6.1). Catalysed by ribose-phosphate pyrophosphokinase: L3078_18940, L3078_41035.
- 2-Oxoglutarate <=> L-Glutamate. L-Glutamate + NADP+ + H2O <=> 2-Oxoglutarate + Ammonia + NADPH + H+ (R00248, EC 1.4.1.3). Catalysed by glutamate dehydrogenase (NAD(P)+): L3078_39105.
- (Z)-But-2-ene-1,2,3-tricarboxylate <=> (2S,3R)-3-Hydroxybutane-1,2,3-tricarboxylate. (2S,3R)-3-Hydroxybutane-1,2,3-tricarboxylate <=> (Z)-But-2-ene-1,2,3-tricarboxylate + H2O (R04425, EC 4.2.1.99). Catalysed by aconitate hydratase A / 2-methylisocitrate dehydratase: acnA.
- (S)-Malate <=> Acetyl-CoA + Glyoxylate. (S)-Malate + CoA <=> Acetyl-CoA + H2O + Glyoxylate (R00472, EC 2.3.3.9). Catalysed by malate synthase: aceB (L3078_37130).
- Pyruvate => Acetyl-CoA. Pyruvate + CoA + NAD+ <=> Acetyl-CoA + CO2 + NADH + H+ (R00209, EC 1.2.1.104). Catalysed by pyruvate dehydrogenase E1 component: aceE (L3078_12805), aceE (L3078_14060); dihydrolipoyl dehydrogenase: lpdA; pyruvate dehydrogenase E2 component (dihydrolipoyllysine-residue acetyltransferase): L3078_00755, L3078_01165, sucB (L3078_12795).
- Crotonoyl-CoA => Butanoyl-CoA. Butanoyl-CoA + NADP+ <=> Crotonoyl-CoA + NADPH + H+ (R09738, EC 1.3.1.86). Catalysed by crotonyl-CoA reductase: ccrA (L3078_37530).
- (S)-3-Hydroxybutanoyl-CoA <=> Acetoacetyl-CoA. (S)-3-Hydroxybutanoyl-CoA + NADP+ <=> Acetoacetyl-CoA + NADPH + H+ (R01976, EC 1.1.1.157). Catalysed by 3-hydroxybutyryl-CoA dehydrogenase: L3078_01045, L3078_01295, L3078_09035, L3078_23220, L3078_31320, L3078_37540, L3078_43600.
- 2-Oxoglutarate => Succinyl-CoA. 2-Oxoglutarate + CoA + NAD+ <=> Succinyl-CoA + CO2 + NADH + H+ (R08549, EC 1.2.1.105). Catalysed by dihydrolipoyl dehydrogenase: lpdA; multifunctional 2-oxoglutarate metabolism enzyme: L3078_30890.
- alpha-D-Glucose 6-phosphate <=> beta-D-Fructose 6-phosphate (R02740, EC 5.3.1.9). Catalysed by glucose-6-phosphate isomerase: pgi.
- L-Serine => Ammonia + Pyruvate. L-Serine <=> Pyruvate + Ammonia (R00220, EC 4.3.1.17, 4.3.1.19). Catalysed by L-serine dehydratase: L3078_31865, L3078_42395; threonine dehydratase: ilvA (L3078_29425), L3078_41695.
- Ammonia => Carbamoyl phosphate. ATP + Ammonia + HCO3- <=> ADP + Carbamoyl phosphate + H2O (R00150, EC 2.7.2.2). Catalysed by carbamate kinase: L3078_42755.
- Formate => CO2. Formate + NAD+ <=> H+ + CO2 + NADH (R00519, EC 1.17.1.9). Catalysed by formate dehydrogenase subunit gamma: L3078_09635.
- D-Gluconic acid => 6-Phospho-D-gluconate. ATP + D-Gluconic acid <=> ADP + 6-Phospho-D-gluconate (R01737, EC 2.7.1.12). Catalysed by gluconokinase: L3078_09625.
- Formaldehyde => Formate. S-(Hydroxymethyl)glutathione + NAD+ <=> S-Formylglutathione + NADH + H+ (R06983, EC 1.1.1.284). Catalysed by S-(hydroxymethyl)glutathione dehydrogenase / alcohol dehydrogenase: L3078_06265, L3078_09785, L3078_13660.

[Modules complete in this genome]
- Serine biosynthesis, glycerate-3P => serine (M00020)
- Citrate cycle, first carbon oxidation, oxaloacetate => 2-oxoglutarate (M00010)
- Citrate cycle, second carbon oxidation, 2-oxoglutarate => oxaloacetate (M00011)
- Glycolysis, core module involving three-carbon compounds (M00002)
- Pentose phosphate pathway (Pentose phosphate cycle) (M00004)
- PRPP biosynthesis, ribose-5P => PRPP (M00005)
- Pentose phosphate pathway, oxidative phase, glucose-6P => ribulose-5P (M00006)
- Glycolysis (Embden-Meyerhof pathway), glucose => pyruvate (M00001)
- Pentose phosphate pathway, non-oxidative phase, fructose-6P => ribose-5P (M00007)
- Citrate cycle (TCA cycle, Krebs cycle) (M00009)
- Propanoyl-CoA metabolism, propanoyl-CoA => succinyl-CoA (M00741)
- Glycine cleavage system (M00621)
- Phosphate acetyltransferase-acetate kinase pathway, acetyl-CoA => acetate (M00579)
- CAM (Crassulacean acid metabolism), dark (M00168)
- Pyruvate oxidation, pyruvate => acetyl-CoA (M00307)
